964.22 (emmamglass/ProbioticsAndWomensHealth): Pentose phosphate pathway
Organism: Herbaspirillum seropedicae
21 reactions and 48 genes.
The model file names no subsystems; reactions are grouped by the subsystem or pathway that their identifiers have in BiGG, VMH, KEGG or MetaCyc, so a group may be only a fragment of its pathway.
Identifiers like thq:T2812B_09120 are KEGG genes, often of other species, which seem to stand in for this genome's matching genes.

- ATP + D-Ribose ⇌ ADP + ribose-5-phosphate + H+ in the cytosol. Ribokinase (EC 2.7.1.15), encoded by thq:T2812B_09120 or hse:Hsero_2297 or hse:Hsero_1020 or sera:Ser39006_000710.
- ATP + ribose-5-phosphate ⇌ AMP + H+ + PRPP in the cytosol. 5-phosphoribose pyrophosphorylase (EC 2.7.6.1), encoded by hhf:E2K99_20130.
- ribose-5-phosphate ⇌ D-Ribulose5-phosphate in the cytosol. 5-phosphoribose isomerase (EC 5.3.1.6), encoded by hhf:E2K99_05215 or hfr:G5S34_12495 or pcay:FRD00_24375 or hse:Hsero_3462.
- D-Ribulose5-phosphate ⇌ D-Xylulose5-phosphate in the cytosol. Erythrose-4-Phosphate Epimerase (EC 5.1.3.1), encoded by hse:Hsero_3890.
- D-Xylulose5-phosphate + alpha-D-Ribose 5-phosphate ⇌ Sedoheptulose7-phosphate + Glyceraldehyde3-phosphate in the cytosol. Transketolase (EC 2.2.1.1), encoded by hse:Hsero_0303 or hse:Hsero_0506 or hse:Hsero_1415 or acio:EAG14_17725 or hse:Hsero_0304 or hse:Hsero_1105 or hse:Hsero_1106 or bac:BamMC406_2288 or apv:Apar_0129.
- D-Xylulose5-phosphate + D-Erythrose4-phosphate ⇌ 6-O-phosphonato-beta-D-fructofuranose + Glyceraldehyde3-phosphate in the cytosol. D-Fructose 6-phosphate:D-glyceraldehyde-3-phosphate glycolaldehyde transferase (EC 2.2.1.1), encoded by hse:Hsero_0303 or hse:Hsero_0506 or hse:Hsero_1415 or acio:EAG14_17725 or hse:Hsero_0304 or hse:Hsero_1105 or hse:Hsero_1106 or bac:BamMC406_2288 or apv:Apar_0129.
- deoxyribose-5-phosphate ⇌ Acetaldehyde + Glyceraldehyde3-phosphate in the cytosol. 2-Deoxy-D-Ribose-5-Phosphate Acetaldehyde-Lyase (D-Glyceraldehyde-3-Phosphate-Forming) (EC 4.1.2.4), encoded by hse:Hsero_1023.
- Glyceraldehyde3-phosphate + Sedoheptulose7-phosphate ⇌ D-fructose-6-phosphate + D-Erythrose4-phosphate in the cytosol. Transaldolase (EC 2.2.1.2), encoded by hse:Hsero_1096.
- 2-Keto-3-deoxy-6-phosphogluconate ⇌ Pyruvate + Glyceraldehyde3-phosphate in the cytosol. 2-Dehydro-3-Deoxy-D-Gluconate-6-Phosphate D-Glyceraldehyde-3-Phosphate-Lyase (EC 4.1.2.-, 4.1.2.14), encoded by hse:Hsero_1101.
- NADP + 6-Phospho-D-gluconate ⇌ NADPH + CO2 + D-Ribulose5-phosphate in the cytosol. Phosphogluconate Dehydrogenase (Decarboxylating) (EC 1.1.1.351, 1.1.1.44), encoded by mkr:MKOR_00050 or snu:SPNA45_01674.
- deoxyribose-5-phosphate + ADP + H+ ⇌ Thyminose + ATP in the cytosol. Deoxyribokinase (EC 2.7.1.15), encoded by thq:T2812B_09120 or hse:Hsero_2297 or hse:Hsero_1020 or sera:Ser39006_000710.
- Gluconolactone + H2O ⇌ GLCN + H+ in the cytosol. D-Glucono-1,5-lactone lactonohydrolase (EC 3.1.1.17), encoded by hse:Hsero_4020 or hse:Hsero_4455 or hfr:G5S34_14865.
- FAD + GLCN ⇌ 2-Dehydro-D-gluconate + FADH2 in the cytosol. D-Gluconate:(acceptor) 2-oxidoreductase (EC 1.1.99.3), encoded by hse:Hsero_4478 or hse:Hsero_3343 or hse:Hsero_4564 or hse:Hsero_4479 or hse:Hsero_3342 or hse:Hsero_4563.
- NADP + GLCN ⇌ 2-Dehydro-D-gluconate + NADPH + H+ in the cytosol. D-Gluconate:Nadp+ 2-Oxidoreductase (EC 1.1.1.215), encoded by hse:Hsero_1631 or hse:Hsero_1501.
- ATP + GLCN ⇌ 6-Phospho-D-gluconate + ADP + H+ in the cytosol. Gluconokinase (EC 2.7.1.12), encoded by hse:Hsero_1092.
- 6-Phospho-D-gluconate → H2O + 2-Dehydro-3-deoxy-D-galactonate 6-phosphate in the cytosol. 6-Phospho-D-gluconate hydro-lyase(2-dehydro-3-deoxy-6-phospho-D-gluconate-forming) (EC 4.2.1.12), encoded by hse:Hsero_1100.
- ATP + 2-keto-3-deoxygluconate ⇌ ADP + H+ + 2-Dehydro-3-deoxy-D-galactonate 6-phosphate in the cytosol. ATP:2-dehydro-3-deoxy-D-gluconate 6-phosphotransferase (EC 2.7.1.45), encoded by pse:NH8B_4087 or llp:GH975_03455 or hse:Hsero_1500 or hse:Hsero_1747.
- H2O + 6-phospho-D-glucono-1-5-lactone ⇌ H+ + 6-Phospho-D-gluconate in the cytosol. 6-Phosphogluconolactonase (EC 3.1.1.31), encoded by hse:Hsero_3149.
- ATP + Glycerate ⇌ ADP + H+ + 2-Phospho-D-glycerate in the cytosol. ATP:(R)-glycerate 2-phosphotransferase (EC 2.7.1.-, 2.7.1.165, 2.7.1.31), encoded by tni:TVNIR_3182 or hse:Hsero_2012.
- NADP + beta-D-Glucose 6-phosphate ⇌ 6-phospho-D-glucono-1-5-lactone + NADPH + H+ in the cytosol. 6-phosphoglucose dehydrogenase (EC 1.1.1.49), encoded by hse:Hsero_1098.
- Ribose 1-phosphate ⇌ alpha-D-Ribose 5-phosphate in the cytosol. Phosphoglucomutase (EC 5.4.2.2, 5.4.2.7), encoded by hse:Hsero_0472 or hse:Hsero_2663 or salx:SALLE_v1c03860.